Glycerophospholipid metabolism in Phocaeicola vulgatus ATCC 8482
Subsystem of Bacteroides (TobyL98/RP2_gutFBA), a genome-scale metabolic model of Phocaeicola vulgatus ATCC 8482. It holds 108 reactions and 13 genes.

1. 1-tetradecanoyl-sn-glycerol 3-phosphate O-acyltransferase (n-C12:0) (AGPAT120), EC 2.3.1.51
   Dodecanoyl-ACP (n-C12:0ACP) + 1-acyl-sn-glycerol 3-phosphate(2-) => acyl carrier protein + 1,2-didodecanoyl-sn-glycerol 3-phosphate  (cytosol)
   Genes: 435590.12.peg.2404

2. 2-methylbutanoyl-CoA[acyl-carrier-protein] transferase (2MBCOATA)
   2-methylbutanoyl-CoA(4-) + acyl carrier protein <=> CoA + 2-methylbutanoyl-ACP,2-methylbutyryl-ACP  (cytosol)
   Genes: 435590.12.peg.4256

3. 14-methyl-hexa-decanoyl-ACP[acyl-carrier-protein] transferase (AIHPDCOATA)
   CoA + 14-methyl-hexa-decanoyl-ACP <=> acyl carrier protein + fa12coa,Anteiso-C17:0 CoA Anteisoheptadecanoyl-CoA  (cytosol)
   Genes: 435590.12.peg.4256

4. 12-methyl-tetra-decanoyl-ACP[acyl-carrier-protein] transferase (AIPDCOATA)
   CoA + 12-methyl-tetra-decanoyl-ACP <=> acyl carrier protein + fa4coa,Anteiso-C15:0 CoA Anteisopentadecanoyl-CoA  (cytosol)
   Genes: 435590.12.peg.4256

5. 2-methylpropionyl-CoA[acyl-carrier-protein] transferase (IBCOATA)
   acyl carrier protein + isobutyryl-CoA(4-) <=> CoA + 2-methylpropionyl-ACP,isobutyryl-ACP  (cytosol)
   Genes: 435590.12.peg.4256

6. 14-methyl-pentadecanoyl-ACP[acyl-carrier-protein] transferase (IHDCOATA)
   CoA + 14-methyl-pentadecanoyl-ACP <=> acyl carrier protein + fa6coa,Iso-C16:0 CoA Isohexadecanoyl-CoA  (cytosol)
   Genes: 435590.12.peg.4256

7. 15-methyl-hexa-decanoyl-ACP[acyl-carrier-protein] transferase (IHPDCOATA)
   CoA + 15-methyl-hexa-decanoyl-ACP <=> acyl carrier protein + fa11coa, Iso-C17:0 CoA Isoheptadecanoyl-CoA  (cytosol)
   Genes: 435590.12.peg.4256

8. 13-methyl-tetra-decanoyl-ACP[acyl-carrier-protein] transferase (IPDCOATA)
   CoA + 13-methyl-tetra-decanoyl-ACP <=> acyl carrier protein + fa3coa,Iso-C15:0 CoA Isopentadecanoyl-CoA  (cytosol)
   Genes: 435590.12.peg.4256

9. 12-methyl-tridecanoyl-ACP[acyl-carrier-protein] transferase (ITDCOATA)
   CoA + 12-methyl-tridecanoyl-ACP <=> acyl carrier protein + fa1coa,Iso-C14:0 CoA Isotetradecanoyl-CoA  (cytosol)
   Genes: 435590.12.peg.4256

10. 3-methylbutanoyl-CoA[acyl-carrier-protein] transferase (IVCOATA)
   acyl carrier protein + Isovaleryl-CoA <=> CoA + 3-methylbutanoyl-ACP,isovaleryl-ACP  (cytosol)
   Genes: 435590.12.peg.4256

11. hexadecanoyl-ACP[acyl-carrier-protein] transferase (PMTCOATA)
   CoA + Palmitoyl-ACP (n-C16:0ACP) <=> acyl carrier protein + Palmitoyl-CoA (n-C16:0CoA)  (cytosol)
   Genes: 435590.12.peg.4256

12. stearyl-ACP[acyl-carrier-protein] transferase (STCOATA)
   CoA + Octadecanoyl-ACP (n-C18:0ACP) <=> acyl carrier protein + Stearoyl-CoA (n-C18:0CoA)  (cytosol)
   Genes: 435590.12.peg.4256

13. tetradecanoyl-ACP[acyl-carrier-protein] transferase (TDCOATA)
   CoA + Myristoyl-ACP (n-C14:0ACP) <=> acyl carrier protein + Tetradecanoyl-CoA (n-C14:0CoA)  (cytosol)
   Genes: 435590.12.peg.4256

14. myristoyl-1-acylglycerol-3-phosphate O-acyltransferase (ACOAAGPAT140)
   1-tetradecanoyl-sn-glycerol 3-phosphate + Tetradecanoyl-CoA (n-C14:0CoA) => CoA + 1,2-ditetradecanoyl-sn-glycerol 3-phosphate  (cytosol)
   Genes: 435590.12.peg.2404

15. CDP-diacylglycerol synthetase (n-C14:0) (DASYN140), EC 2.7.7.41
   H+ + 1,2-ditetradecanoyl-sn-glycerol 3-phosphate + CTP => Diphosphate + CDP-1,2-ditetradecanoylglycerol  (cytosol)
   Genes: 435590.12.peg.2052

16. Phosphatidylserine syntase (n-C14:0) (PSSA140)
   L-serine + CDP-1,2-ditetradecanoylglycerol => H+ + CMP + phosphatidylserine (ditetradecanoyl, n-C14:0)  (cytosol)
   Genes: 435590.12.peg.2015

17. Phosphatidylserine decarboxylase (n-C14:0) (PSD140)
   H+ + phosphatidylserine (ditetradecanoyl, n-C14:0) => CO2 + phosphatidylethanolamine (ditetradecanoyl, n-C14:0)  (cytosol)
   Genes: 435590.12.peg.2016

18. stearoyl-1-acylglycerol-3-phosphate O-acyltransferase (ACOAAGPAT180)
   Stearoyl-CoA (n-C18:0CoA) + 1-octadecanoyl-sn-glycerol 3-phosphate => CoA + 1,2-dioctadecanoyl-sn-glycerol 3-phosphate  (cytosol)
   Genes: 435590.12.peg.2404

19. CDP-diacylglycerol synthetase (n-C18:0) (DASYN180), EC 2.7.7.41
   H+ + 1,2-dioctadecanoyl-sn-glycerol 3-phosphate + CTP => Diphosphate + CDP-1,2-dioctadecanoylglycerol  (cytosol)
   Genes: 435590.12.peg.2052

20. Phosphatidylglycerol synthase (n-C18:0) (PGSA180), EC 2.7.8.5
   CDP-1,2-dioctadecanoylglycerol + Glycerol 3-phosphate => H+ + CMP + Phosphatidylglycerophosphate (dioctadecanoyl, n-C18:0)  (cytosol)

21. phosphatidylglycerol phosphate phosphatase (n-C18:0) (PGPP180), EC 3.1.3.27
   H2O + Phosphatidylglycerophosphate (dioctadecanoyl, n-C18:0) => phosphate + Phosphatidylglycerol (dioctadecanoyl, n-C18:0)  (cytosol)

22. stearoyl-cardiolipin synthase (CLPNS180)
   2 Phosphatidylglycerol (dioctadecanoyl, n-C18:0) <=> Glycerol + cardiolipin (tetraoctadecanoyl, n-C18:0)  (cytosol)
   Genes: 435590.12.peg.1959 or 435590.12.peg.2035

23. myristoyl-cardiolipin synthase (CLPNS140)
   2 Phosphatidylglycerol (ditetradecanoyl, n-C14:0) <=> Glycerol + cardiolipin (tetratetradecanoyl, n-C14:0)  (cytosol)
   Genes: 435590.12.peg.1959 or 435590.12.peg.2035

24. palmitoyl-cardiolipin synthase (CLPNS160)
   2 Phosphatidylglycerol (dihexadecanoyl, n-C16:0) <=> Glycerol + cardiolipin (tetrahexadecanoyl, n-C16:0)  (cytosol)
   Genes: 435590.12.peg.1959 or 435590.12.peg.2035

25. anteisopentadecanoyl-cardiolipin synthase (CLPNSAI15)
   2 Phosphatidylglycerol (12-methyl-tetradecanoyl, anteiso-C15) <=> Glycerol + cardiolipin (12-methyl-tetradecanoyl, anteiso-C15)  (cytosol)
   Genes: 435590.12.peg.1959 or 435590.12.peg.2035

26. anteisoheptadecanoyl-cardiolipin synthase (CLPNSAI17)
   2 Phosphatidylglycerol (14-methyl-hexadecanoyl, anteiso-C17) <=> Glycerol + cardiolipin (14-methyl-hexadecanoyl, anteiso-C17)  (cytosol)
   Genes: 435590.12.peg.1959 or 435590.12.peg.2035

27. isotetradecanoyl-cardiolipin synthase (CLPNSI14)
   2 Phosphatidylglycerol (12-methyltridecanoyl, iso-C14) <=> Glycerol + cardiolipin (12-methyl-tridecanoyl, iso-C14)  (cytosol)
   Genes: 435590.12.peg.1959 or 435590.12.peg.2035

28. isopentadecanoyl-cardiolipin synthase (CLPNSI15)
   2 Phosphatidylglycerol (13-methyltetradecanoyl, iso-C15) <=> Glycerol + cardiolipin (13-methyl-tetradecanoyl, iso-C15)  (cytosol)
   Genes: 435590.12.peg.1959 or 435590.12.peg.2035

29. isohexadecanoyl-cardiolipin synthase (CLPNSI16)
   2 Phosphatidylglycerol (14-methylpentadecanoyl, iso-C16) <=> Glycerol + cardiolipin (14-methyl-pentadecanoyl, iso-C16)  (cytosol)
   Genes: 435590.12.peg.1959 or 435590.12.peg.2035

30. isoheptadecanoyl-cardiolipin synthase (CLPNSI17)
   2 Phosphatidylglycerol (15-methyl-hexadecanoyl, iso-C17) <=> Glycerol + cardiolipin (15-methyl-hexadecanoyl, iso-C17)  (cytosol)
   Genes: 435590.12.peg.1959 or 435590.12.peg.2035

31. glycerol kinase (GLYK), EC 2.7.1.30
   ATP + Glycerol => H+ + ADP + Glycerol 3-phosphate  (cytosol)
   Genes: 435590.12.peg.383

32. glycerol-3-phosphate acyltransferase (C14:0) (G3PAT140), EC 2.3.1.15
   Myristoyl-ACP (n-C14:0ACP) + Glycerol 3-phosphate => acyl carrier protein + 1-tetradecanoyl-sn-glycerol 3-phosphate  (cytosol)

33. 1-tetradecanoyl-sn-glycerol 3-phosphate O-acyltransferase (n-C14:0) (AGPAT140), EC 2.3.1.51
   Myristoyl-ACP (n-C14:0ACP) + 1-tetradecanoyl-sn-glycerol 3-phosphate => acyl carrier protein + 1,2-ditetradecanoyl-sn-glycerol 3-phosphate  (cytosol)
   Genes: 435590.12.peg.2404

34. anteisoheptadecanoyl-glycerol-3-phosphate O-acyltransferase (G3PATAI17)
   fa12coa,Anteiso-C17:0 CoA Anteisoheptadecanoyl-CoA + Glycerol 3-phosphate => CoA + 1-anteisoheptadecanoyl-sn-glycerol 3-phosphate (14-methyl-hexadecanoyl, anteiso-C17)  (cytosol)

35. anteisoheptadecanoyl-1-acylglycerol-3-phosphate O-acyltransferase (ACOAAGPATAI17)
   1-anteisoheptadecanoyl-sn-glycerol 3-phosphate (14-methyl-hexadecanoyl, anteiso-C17) + fa12coa,Anteiso-C17:0 CoA Anteisoheptadecanoyl-CoA => CoA + 1,2-dianteisoheptadecanoyl-sn-glycerol 3-phosphate (14-methyl-hexadecanoyl, anteiso-C17)  (cytosol)
   Genes: 435590.12.peg.2404

36. anteisoheptadecanoyl-phosphatidate cytidylyltransferase (DASYNAI17)
   H+ + 1,2-dianteisoheptadecanoyl-sn-glycerol 3-phosphate (14-methyl-hexadecanoyl, anteiso-C17) + CTP => Diphosphate + CDP-1,2-dianteisoheptadecanoylglycerol (14-methyl-hexadecanoyl, anteiso-C17)  (cytosol)
   Genes: 435590.12.peg.2052

37. anteisoheptadecanoyl-CDPdiacylglycerolsn-glycerol-3-phosphate 3-phosphatidyltransferase (PGSAAI17)
   CDP-1,2-dianteisoheptadecanoylglycerol (14-methyl-hexadecanoyl, anteiso-C17) + Glycerol 3-phosphate => H+ + CMP + Phosphatidylglycerophosphate (14-methyl-hexadecanoyl, anteiso-C17)  (cytosol)

38. anteisoheptadecanoyl-Phosphatidylglycerophosphate phosphohydrolase (PGPPAI17)
   H2O + Phosphatidylglycerophosphate (14-methyl-hexadecanoyl, anteiso-C17) => phosphate + Phosphatidylglycerol (14-methyl-hexadecanoyl, anteiso-C17)  (cytosol)

39. anteisoheptadecanoyl-CDPdiacylglycerol-serine O-phosphatidyltransferase (PSSAAI17)
   L-serine + CDP-1,2-dianteisoheptadecanoylglycerol (14-methyl-hexadecanoyl, anteiso-C17) => H+ + CMP + Phosphatidylserine (14-methyl-hexadecanoyl, anteiso-C17)  (cytosol)
   Genes: 435590.12.peg.2015

40. anteisoheptadecanoyl-phosphatidylserine decarboxylase (PSDAI17)
   H+ + Phosphatidylserine (14-methyl-hexadecanoyl, anteiso-C17) => CO2 + Phosphatidylethanolamine (14-methyl-hexadecanoyl, anteiso-C17)  (cytosol)
   Genes: 435590.12.peg.2016

41. anteisoheptadecanoyl-phosphatidic acid phosphatase (PAAI17P)
   H2O + 1,2-dianteisoheptadecanoyl-sn-glycerol 3-phosphate (14-methyl-hexadecanoyl, anteiso-C17) => phosphate + 1,2-Dianteisoheptadecanoyl-sn-glycerol  (cytosol)

42. anteisoheptadecanoyl-Diacylglycerol kinase (IAHDGK)
   ATP + 1,2-Dianteisoheptadecanoyl-sn-glycerol => H+ + ADP + 1,2-dianteisoheptadecanoyl-sn-glycerol 3-phosphate (14-methyl-hexadecanoyl, anteiso-C17)  (cytosol)
   Genes: 435590.12.peg.2940

43. isoheptadecanoyl-glycerol-3-phosphate O-acyltransferase (G3PATI17)
   fa11coa, Iso-C17:0 CoA Isoheptadecanoyl-CoA + Glycerol 3-phosphate => CoA + 1-isoheptadecanoyl-sn-glycerol 3-phosphate (15-methyl-hexadecanoyl, iso-C17)  (cytosol)

44. isoheptadecanoyl-1-acylglycerol-3-phosphate O-acyltransferase (ACOAAGPATI17)
   fa11coa, Iso-C17:0 CoA Isoheptadecanoyl-CoA + 1-isoheptadecanoyl-sn-glycerol 3-phosphate (15-methyl-hexadecanoyl, iso-C17) => CoA + 1,2-diisoheptadecanoyl-sn-glycerol 3-phosphate (15-methyl-hexadecanoyl, iso-C17)  (cytosol)
   Genes: 435590.12.peg.2404

45. isoheptadecanoyl-phosphatidate cytidylyltransferase (DASYNI17)
   H+ + 1,2-diisoheptadecanoyl-sn-glycerol 3-phosphate (15-methyl-hexadecanoyl, iso-C17) + CTP => Diphosphate + CDP-1,2-diisoheptadecanoylglycerol (15-methyl-hexadecanoyl, iso-C17)  (cytosol)
   Genes: 435590.12.peg.2052

46. isoheptadecanoyl-CDPdiacylglycerolsn-glycerol-3-phosphate 3-phosphatidyltransferase (PGSAI17)
   CDP-1,2-diisoheptadecanoylglycerol (15-methyl-hexadecanoyl, iso-C17) + Glycerol 3-phosphate => H+ + CMP + Phosphatidylglycerophosphate (15-methyl-hexadecanoyl, iso-C17)  (cytosol)

47. isoheptadecanoyl-Phosphatidylglycerophosphate phosphohydrolase (PGPPI17)
   H2O + Phosphatidylglycerophosphate (15-methyl-hexadecanoyl, iso-C17) => phosphate + Phosphatidylglycerol (15-methyl-hexadecanoyl, iso-C17)  (cytosol)

48. isoheptadecanoyl-CDPdiacylglycerol-serine O-phosphatidyltransferase (PSSAI17)
   L-serine + CDP-1,2-diisoheptadecanoylglycerol (15-methyl-hexadecanoyl, iso-C17) => H+ + CMP + Phosphatidylserine (15-methyl-hexadecanoyl, iso-C17)  (cytosol)
   Genes: 435590.12.peg.2015

49. isoheptadecanoyl-phosphatidylserine decarboxylase (PSDI17)
   H+ + Phosphatidylserine (15-methyl-hexadecanoyl, iso-C17) => CO2 + Phosphatidylethanolamine (15-methyl-hexadecanoyl, iso-C17)  (cytosol)
   Genes: 435590.12.peg.2016

50. isoheptadecanoyl-phosphatidic acid phosphatase (PAI17P)
   H2O + 1,2-diisoheptadecanoyl-sn-glycerol 3-phosphate (15-methyl-hexadecanoyl, iso-C17) => phosphate + 1,2-Diisoheptadecanoyl-sn-glycerol  (cytosol)

51. isoheptadecanoyl-Diacylglycerol kinase (IHDGK)
   ATP + 1,2-Diisoheptadecanoyl-sn-glycerol => H+ + ADP + 1,2-diisoheptadecanoyl-sn-glycerol 3-phosphate (15-methyl-hexadecanoyl, iso-C17)  (cytosol)
   Genes: 435590.12.peg.2940

52. glycerol-3-phosphate dehydrogenase (NAD) (G3PD1), EC 1.1.1.8, 1.1.1.94
   NAD+ + Glycerol 3-phosphate <=> H+ + NADH + Dihydroxyacetone phosphate  (cytosol)
   Genes: 435590.12.peg.4381

53. alkaline phosphatase (ALKP), EC 3.1.3, 3.1.3.1, 3.1.3.2
   H2O + Dihydroxyacetone phosphate => phosphate + glycerone  (cytosol)
   Genes: 435590.12.peg.2734 or 435590.12.peg.1604

54. glycerol-3-phosphate dehydrogenase (NADP) (G3PD2), EC 1.1.1.94
   NADP+ + Glycerol 3-phosphate <=> H+ + NADPH + Dihydroxyacetone phosphate  (cytosol)
   Genes: 435590.12.peg.4381

55. Phosphatidylserine syntase (n-C18:0) (PSSA180), EC 2.7.8.8
   L-serine + CDP-1,2-dioctadecanoylglycerol => H+ + CMP + phosphatidylserine (dioctadecanoyl, n-C18:0)  (cytosol)
   Genes: 435590.12.peg.2015

56. Phosphatidylserine decarboxylase (n-C18:0) (PSD180), EC 4.1.1.65
   H+ + phosphatidylserine (dioctadecanoyl, n-C18:0) => CO2 + phosphatidylethanolamine (dioctadecanoyl, n-C18:0)  (cytosol)
   Genes: 435590.12.peg.2016

57. Phosphatidate phosphatase (n-C18:0) (PAPA180)
   H2O + 1,2-dioctadecanoyl-sn-glycerol 3-phosphate => phosphate + 1,2-Diacyl-sn-glycerol (dioctadecanoyl, n-C18:0)  (cytosol)

58. diacylglycerol kinase (n-C18:0) (DAGK180)
   ATP + 1,2-Diacyl-sn-glycerol (dioctadecanoyl, n-C18:0) => H+ + ADP + 1,2-dioctadecanoyl-sn-glycerol 3-phosphate  (cytosol)
   Genes: 435590.12.peg.2940

59. palmitoyl-1-acylglycerol-3-phosphate O-acyltransferase (ACOAAGPAT160)
   Palmitoyl-CoA (n-C16:0CoA) + 1-hexadecanoyl-sn-glycerol 3-phosphate => CoA + 1,2-dihexadecanoyl-sn-glycerol 3-phosphate  (cytosol)
   Genes: 435590.12.peg.2404

60. CDP-diacylglycerol synthetase (n-C16:0) (DASYN160), EC 2.7.7.41
   H+ + 1,2-dihexadecanoyl-sn-glycerol 3-phosphate + CTP => Diphosphate + CDP-1,2-dihexadecanoylglycerol  (cytosol)
   Genes: 435590.12.peg.2052

61. Phosphatidylserine syntase (n-C16:0) (PSSA160), EC 2.7.8.8
   L-serine + CDP-1,2-dihexadecanoylglycerol => H+ + CMP + phosphatidylserine (dihexadecanoyl, n-C16:0)  (cytosol)
   Genes: 435590.12.peg.2015

62. Phosphatidylserine decarboxylase (n-C16:0) (PSD160), EC 4.1.1.65
   H+ + phosphatidylserine (dihexadecanoyl, n-C16:0) => CO2 + phosphatidylethanolamine (dihexadecanoyl, n-C16:0)  (cytosol)
   Genes: 435590.12.peg.2016

63. isotetradecanoyl-1-acylglycerol-3-phosphate O-acyltransferase (ACOAAGPATI14)
   fa1coa,Iso-C14:0 CoA Isotetradecanoyl-CoA + 1-isotetradecanoyl-sn-glycerol 3-phosphate (12-methyl-tridecanoyl, iso-C14) => H+ + CoA + 1,2-diisotetradecanoyl-sn-glycerol 3-phosphate (12-methyl-tridecanoyl, iso-C14)  (cytosol)
   Genes: 435590.12.peg.2404

64. isotetradecanoyl-phosphatidate cytidylyltransferase (DASYNI14)
   H+ + 1,2-diisotetradecanoyl-sn-glycerol 3-phosphate (12-methyl-tridecanoyl, iso-C14) + CTP => Diphosphate + CDP-1,2-diisotetradecanoylglycerol (12-methyl-tridecanoyl, iso-C14)  (cytosol)
   Genes: 435590.12.peg.2052

65. isotetradecanoyl-CDPdiacylglycerol-serine O-phosphatidyltransferase (PSSAI14)
   L-serine + CDP-1,2-diisotetradecanoylglycerol (12-methyl-tridecanoyl, iso-C14) => H+ + CMP + Phosphatidylserine (12-methyl-tridecanoyl, iso-C14)  (cytosol)
   Genes: 435590.12.peg.2015

66. isotetradecanoyl-phosphatidylserine decarboxylase (PSDI14)
   H+ + Phosphatidylserine (12-methyl-tridecanoyl, iso-C14) => CO2 + Phosphatidylethanolamine (12-methyl-tridecanoyl, iso-C14)  (cytosol)
   Genes: 435590.12.peg.2016

67. isopentadecanoyl-1-acylglycerol-3-phosphate O-acyltransferase (ACOAAGPATI15)
   fa3coa,Iso-C15:0 CoA Isopentadecanoyl-CoA + 1-isopentadecanoyl-sn-glycerol 3-phosphate (13-methyl-tetradecanoyl, iso-C15) => H+ + CoA + 1,2-diisopentadecanoyl-sn-glycerol 3-phosphate (13-methyl-tetradecanoyl, iso-C15)  (cytosol)
   Genes: 435590.12.peg.2404

68. isopentadecanoyl-phosphatidate cytidylyltransferase (DASYNI15)
   H+ + 1,2-diisopentadecanoyl-sn-glycerol 3-phosphate (13-methyl-tetradecanoyl, iso-C15) + CTP => Diphosphate + CDP-1,2-diisopentadecanoylglycerol (13-methyl-tetradecanoyl, iso-C15)  (cytosol)
   Genes: 435590.12.peg.2052

69. isopentadecanoyl-CDPdiacylglycerol-serine O-phosphatidyltransferase (PSSAI15)
   L-serine + CDP-1,2-diisopentadecanoylglycerol (13-methyl-tetradecanoyl, iso-C15) => H+ + CMP + Phosphatidylserine (13-methyl-tetradecanoyl, iso-C15)  (cytosol)
   Genes: 435590.12.peg.2015

70. isopentadecanoyl-phosphatidylserine decarboxylase (PSDI15)
   H+ + Phosphatidylserine (13-methyl-tetradecanoyl, iso-C15) => CO2 + Phosphatidylethanolamine (13-methyl-tetradecanoyl, iso-C15)  (cytosol)
   Genes: 435590.12.peg.2016

71. isohexadecanoyl-1-acylglycerol-3-phosphate O-acyltransferase (ACOAAGPATI16)
   fa6coa,Iso-C16:0 CoA Isohexadecanoyl-CoA + 1-isohexadecanoyl-sn-glycerol 3-phosphate (14-methyl-pentadecanoyl, iso-C16) => H+ + CoA + 1,2-diisohexadecanoyl-sn-glycerol 3-phosphate (14-methyl-pentadecanoyl, iso-C16)  (cytosol)
   Genes: 435590.12.peg.2404

72. isohexadecanoyl-phosphatidate cytidylyltransferase (DASYNI16)
   H+ + 1,2-diisohexadecanoyl-sn-glycerol 3-phosphate (14-methyl-pentadecanoyl, iso-C16) + CTP => Diphosphate + CDP-1,2-diisohexadecanoylglycerol (14-methyl-pentadecanoyl, iso-C16)  (cytosol)
   Genes: 435590.12.peg.2052

73. isohexadecanoyl-CDPdiacylglycerol-serine O-phosphatidyltransferase (PSSAI16)
   L-serine + CDP-1,2-diisohexadecanoylglycerol (14-methyl-pentadecanoyl, iso-C16) => H+ + CMP + Phosphatidylserine (14-methyl-pentadecanoyl, iso-C16)  (cytosol)
   Genes: 435590.12.peg.2015

74. isohexadecanoyl-phosphatidylserine decarboxylase (PSDI16)
   H+ + Phosphatidylserine (14-methyl-pentadecanoyl, iso-C16) => CO2 + Phosphatidylethanolamine (14-methyl-pentadecanoyl, iso-C16)  (cytosol)
   Genes: 435590.12.peg.2016

75. anteisopentadecanoyl-1-acylglycerol-3-phosphate O-acyltransferase (ACOAAGPATAI15)
   1-anteisopentadecanoyl-sn-glycerol 3-phosphate (12-methyl-tetradecanoyl, anteiso-C15) + fa4coa,Anteiso-C15:0 CoA Anteisopentadecanoyl-CoA => H+ + CoA + 1,2-dianteisopentadecanoyl-sn-glycerol 3-phosphate (12-methyl-tetradecanoyl, anteiso-C15)  (cytosol)
   Genes: 435590.12.peg.2404

76. anteisopentadecanoyl-phosphatidate cytidylyltransferase (DASYNAI15)
   H+ + 1,2-dianteisopentadecanoyl-sn-glycerol 3-phosphate (12-methyl-tetradecanoyl, anteiso-C15) + CTP => Diphosphate + CDP-1,2-dianteisopentadecanoylglycerol (12-methyl-tetradecanoyl, anteiso-C15)  (cytosol)
   Genes: 435590.12.peg.2052

77. anteisopentadecanoyl-CDPdiacylglycerol-serine O-phosphatidyltransferase (PSSAAI15)
   L-serine + CDP-1,2-dianteisopentadecanoylglycerol (12-methyl-tetradecanoyl, anteiso-C15) => H+ + CMP + Phosphatidylserine (12-methyl-tetradecanoyl, anteiso-C15)  (cytosol)
   Genes: 435590.12.peg.2015

78. anteisopentadecanoyl-phosphatidylserine decarboxylase (PSDAI15)
   H+ + Phosphatidylserine (12-methyl-tetradecanoyl, anteiso-C15) => CO2 + Phosphatidylethanolamine (12-methyl-tetradecanoyl, anteiso-C15)  (cytosol)
   Genes: 435590.12.peg.2016

79. CDP-diacylglycerol synthetase (n-C12:0) (DASYN120), EC 2.7.7.41
   H+ + CTP + 1,2-didodecanoyl-sn-glycerol 3-phosphate => Diphosphate + CDP-1,2-didodecanoylglycerol  (cytosol)
   Genes: 435590.12.peg.2052

80. Phosphatidylserine syntase (n-C12:0) (PSSA120), EC 2.7.8.8
   L-serine + CDP-1,2-didodecanoylglycerol => H+ + CMP + phosphatidylserine (didodecanoyl, n-C12:0)  (cytosol)
   Genes: 435590.12.peg.2015

81. Phosphatidylserine decarboxylase (n-C12:0) (PSD120), EC 4.1.1.65
   H+ + phosphatidylserine (didodecanoyl, n-C12:0) => CO2 + phosphatidylethanolamine (didodecanoyl, n-C12:0)  (cytosol)
   Genes: 435590.12.peg.2016

82. 1-tetradec-7-enoyl-sn-glycerol 3-phosphate O-acyltransferase (n-C14:1) (AGPAT141), EC 2.3.1.51
   1-tetradec-7-enoyl-sn-glycerol 3-phosphate + cis-tetradec-7-enoyl-[acyl-carrier protein] (n-C14:1) => acyl carrier protein + 1,2-ditetradec-7-enoyl-sn-glycerol 3-phosphate  (cytosol)
   Genes: 435590.12.peg.2404

83. CDP-diacylglycerol synthetase (n-C14:1) (DASYN141), EC 2.7.7.41
   H+ + CTP + 1,2-ditetradec-7-enoyl-sn-glycerol 3-phosphate => Diphosphate + CDP-1,2-ditetradec-7-enoylglycerol  (cytosol)
   Genes: 435590.12.peg.2052

84. Phosphatidylserine syntase (n-C14:1) (PSSA141)
   L-serine + CDP-1,2-ditetradec-7-enoylglycerol => H+ + CMP + phosphatidylserine (ditetradec-7-enoyl, n-C14:1)  (cytosol)
   Genes: 435590.12.peg.2015

85. Phosphatidylserine decarboxylase (n-C14:1) (PSD141)
   H+ + phosphatidylserine (ditetradec-7-enoyl, n-C14:1) => CO2 + phosphatidylethanolamine (ditetradec-7-enoyl, n-C14:1)  (cytosol)
   Genes: 435590.12.peg.2016

86. 1-hexadecanoyl-sn-glycerol 3-phosphate O-acyltransferase (n-C16:0) (AGPAT160), EC 2.3.1.51
   Palmitoyl-ACP (n-C16:0ACP) + 1-hexadecanoyl-sn-glycerol 3-phosphate => acyl carrier protein + 1,2-dihexadecanoyl-sn-glycerol 3-phosphate  (cytosol)
   Genes: 435590.12.peg.2404

87. 1-hexadec-7-enoyl-sn-glycerol 3-phosphate O-acyltransferase (n-C16:1) (AGPAT161), EC 2.3.1.51
   1-hexadec-9-enoyl-sn-glycerol 3-phosphate + cis-hexadec-9-enoyl-[acyl-carrier protein] (n-C16:1) => acyl carrier protein + 1,2-dihexadec-9-enoyl-sn-glycerol 3-phosphate  (cytosol)
   Genes: 435590.12.peg.2404

88. CDP-diacylglycerol synthetase (n-C16:1) (DASYN161), EC 2.7.7.41
   H+ + CTP + 1,2-dihexadec-9-enoyl-sn-glycerol 3-phosphate => Diphosphate + CDP-1,2-dihexadec-9-enoylglycerol  (cytosol)
   Genes: 435590.12.peg.2052

89. Phosphatidylserine syntase (n-C16:1) (PSSA161), EC 2.7.8.8
   L-serine + CDP-1,2-dihexadec-9-enoylglycerol => H+ + CMP + phosphatidylserine (dihexadec-9-enoyl, n-C16:1)  (cytosol)
   Genes: 435590.12.peg.2015

90. Phosphatidylserine decarboxylase (n-C16:1) (PSD161), EC 4.1.1.65
   H+ + phosphatidylserine (dihexadec-9-enoyl, n-C16:1) => CO2 + phosphatidylethanolamine (dihexadec-9enoyl, n-C16:1)  (cytosol)
   Genes: 435590.12.peg.2016

91. 1-octadecanoyl-sn-glycerol 3-phosphate O-acyltransferase (n-C18:0) (AGPAT180), EC 2.3.1.51
   Octadecanoyl-ACP (n-C18:0ACP) + 1-octadecanoyl-sn-glycerol 3-phosphate => acyl carrier protein + 1,2-dioctadecanoyl-sn-glycerol 3-phosphate  (cytosol)
   Genes: 435590.12.peg.2404

92. 1-octadec-7-enoyl-sn-glycerol 3-phosphate O-acyltransferase (n-C18:1) (AGPAT181), EC 2.3.1.51
   1-octadec-11-enoyl-sn-glycerol 3-phosphate + cis-octadec-11-enoyl-[acyl-carrier protein] (n-C18:1) => acyl carrier protein + 1,2-dioctadec-11-enoyl-sn-glycerol 3-phosphate  (cytosol)
   Genes: 435590.12.peg.2404

93. CDP-diacylglycerol synthetase (n-C18:1) (DASYN181), EC 2.7.7.41
   H+ + CTP + 1,2-dioctadec-11-enoyl-sn-glycerol 3-phosphate => Diphosphate + CDP-1,2-dioctadec-11-enoylglycerol  (cytosol)
   Genes: 435590.12.peg.2052

94. Phosphatidylserine syntase (n-C18:1) (PSSA181), EC 2.7.8.8
   L-serine + CDP-1,2-dioctadec-11-enoylglycerol => H+ + CMP + phosphatidylserine (dioctadec-11-enoyl, n-C18:1)  (cytosol)
   Genes: 435590.12.peg.2015

95. Phosphatidylserine decarboxylase (n-C18:1) (PSD181), EC 4.1.1.65
   H+ + phosphatidylserine (dioctadec-11-enoyl, n-C18:1) => CO2 + phosphatidylethanolamine (dioctadec-11-enoyl, n-C18:1)  (cytosol)
   Genes: 435590.12.peg.2016

96. diacylglycerol kinase (n-C12:0) (DAGK120)
   ATP + 1,2-Diacyl-sn-glycerol (didodecanoyl, n-C12:0) => H+ + ADP + 1,2-didodecanoyl-sn-glycerol 3-phosphate  (cytosol)
   Genes: 435590.12.peg.2940

97. diacylglycerol kinase (n-C14:0) (DAGK140)
   ATP + 1,2-Diacyl-sn-glycerol (ditetradecanoyl, n-C14:0) => H+ + ADP + 1,2-ditetradecanoyl-sn-glycerol 3-phosphate  (cytosol)
   Genes: 435590.12.peg.2940

98. diacylglycerol kinase (n-C14:1) (DAGK141)
   ATP + 1,2-Diacyl-sn-glycerol (ditetradec-7-enoyl, n-C14:1) => H+ + ADP + 1,2-ditetradec-7-enoyl-sn-glycerol 3-phosphate  (cytosol)
   Genes: 435590.12.peg.2940

99. diacylglycerol kinase (n-C16:0) (DAGK160), EC 2.7.1.107
   ATP + 1,2-Diacyl-sn-glycerol (dihexadecanoyl, n-C16:0) => H+ + ADP + 1,2-dihexadecanoyl-sn-glycerol 3-phosphate  (cytosol)
   Genes: 435590.12.peg.2940

100. diacylglycerol kinase (n-C16:1) (DAGK161)
   ATP + 1,2-Diacyl-sn-glycerol (dihexadec-9-enoyl, n-C16:1) => H+ + ADP + 1,2-dihexadec-9-enoyl-sn-glycerol 3-phosphate  (cytosol)
   Genes: 435590.12.peg.2940

101. diacylglycerol kinase (n-C18:1) (DAGK181)
   ATP + 1,2-Diacyl-sn-glycerol (dioctadec-11-enoyl, n-C18:1) => H+ + ADP + 1,2-dioctadec-11-enoyl-sn-glycerol 3-phosphate  (cytosol)
   Genes: 435590.12.peg.2940

102. Glycerophosphodiester phosphodiesterase (Glycerophosphocholine) (GPDDA1), EC 3.1.4.2, 3.1.4.46
   H2O + sn-Glycero-3-phosphocholine => H+ + Choline + Glycerol 3-phosphate  (cytosol)
   Genes: 435590.12.peg.1834

103. Glycerophosphodiester phosphodiesterase (Glycerophosphoethanolamine) (GPDDA2), EC 3.1.4.2, 3.1.4.46
   H2O + sn-Glycero-3-phosphoethanolamine => H+ + Glycerol 3-phosphate + Ethanolamine  (cytosol)
   Genes: 435590.12.peg.1834

104. Glycerophosphodiester phosphodiesterase (Glycerophosphoglycerol) (GPDDA4), EC 3.1.4.46
   H2O + Glycerophosphoglycerol => H+ + Glycerol + Glycerol 3-phosphate  (cytosol)
   Genes: 435590.12.peg.1834

105. anteisopentadecanoyl-Diacylglycerol kinase (IAPDGK)
   ATP + 1,2-Dianteisopentadecanoyl-sn-glycerol => H+ + ADP + 1,2-dianteisopentadecanoyl-sn-glycerol 3-phosphate (12-methyl-tetradecanoyl, anteiso-C15)  (cytosol)
   Genes: 435590.12.peg.2940

106. isohexadecanoyl-Diacylglycerol kinase (IHXDGK)
   ATP + 1,2-Diisohexadecanoyl-sn-glycerol => H+ + ADP + 1,2-diisohexadecanoyl-sn-glycerol 3-phosphate (14-methyl-pentadecanoyl, iso-C16)  (cytosol)
   Genes: 435590.12.peg.2940

107. isopentadecanoyl-Diacylglycerol kinase (IPDGK)
   ATP + 1,2-Diisopentadecanoyl-sn-glycerol => H+ + ADP + 1,2-diisopentadecanoyl-sn-glycerol 3-phosphate (13-methyl-tetradecanoyl, iso-C15)  (cytosol)
   Genes: 435590.12.peg.2940

108. isotetradecanoyl-Diacylglycerol kinase (ITDGK)
   ATP + 1,2-Diisotetradecanoyl-sn-glycerol => H+ + ADP + 1,2-diisotetradecanoyl-sn-glycerol 3-phosphate (12-methyl-tridecanoyl, iso-C14)  (cytosol)
   Genes: 435590.12.peg.2940

Genes: 435590.12.peg.4256, 435590.12.peg.2404, 435590.12.peg.2734, 435590.12.peg.1604, 435590.12.peg.1959, 435590.12.peg.2035, 435590.12.peg.2940, 435590.12.peg.2052, 435590.12.peg.4381, 435590.12.peg.383, 435590.12.peg.1834, 435590.12.peg.2016, 435590.12.peg.2015